Pathway: D-Amino acid metabolism - Anabaena sp. YBS01
KEGG pathway ann00470
Organism: Anabaena sp. YBS01 (Prokaryotes > Bacteria > Cyanobacteriota > Anabaena)
Derived from the reference map by orthology, which does not show that the pathway is active here.
Only part of this genome's gene assignments is listed here.
Class: Metabolism > Metabolism of other amino acids

[Reactions]
  L-Alanine <=> D-Alanine (R00401, EC 5.1.1.1). Catalysed by alanine racemase: EH233_06025.
  D-Glutamine => D-Glutamate. D-Glutamine + H2O <=> D-Glutamate + Ammonia (R01579, EC 3.5.1.2). Catalysed by glutaminase: EH233_02540, EH233_09925; phosphoribosylformylglycinamidine synthase subunit PurQ / glutaminase: purQ (EH233_05935).
  LL-2,6-Diaminoheptanedioate <=> meso-2,6-Diaminoheptanedioate (R02735, EC 5.1.1.7). Catalysed by diaminopimelate epimerase: EH233_12580.
  meso-2,6-Diaminoheptanedioate => L-Lysine. meso-2,6-Diaminoheptanedioate <=> L-Lysine + CO2 (R00451, EC 4.1.1.20). Catalysed by diaminopimelate decarboxylase: lysA (EH233_02815).
